A KEGG organism pathway
Organism: Streptomyces sp. PAMC 26508 (Prokaryotes > Bacteria > Actinomycetota > Streptomyces)
Derived from the reference map by orthology, which does not show that the pathway is active here.

Reactions
  Malonyl-CoA => 3,5,7,9,11,13,15-Heptaoxo-hexadecanoyl-[acp]. 8 Malonyl-CoA + Acyl-carrier protein <=> 3,5,7,9,11,13,15-Heptaoxo-hexadecanoyl-[acp] + 8 CO2 + 8 CoA (R09258, EC 2.3.1.-). Catalysed by minimal PKS ketosynthase (KS/KS alpha): whiE-KS (F750_1305); minimal PKS chain-length factor (CLF/KS beta): whiE-CLF (F750_1306); minimal PKS acyl carrier protein: F750_1307.
  3,5,7,9,11,13,15-Heptaoxo-hexadecanoyl-[acp] <=> 7,9,12-Octaketide intermediate 1 (R09259). Catalysed by minimal PKS ketosynthase (KS/KS alpha): whiE-KS; minimal PKS chain-length factor (CLF/KS beta): whiE-CLF; minimal PKS acyl carrier protein: F750_1307.
  7,9,12-Octaketide intermediate 1 => 7,9,12-Octaketide intermediate 2. 7,9,12-Octaketide intermediate 1 + NADPH + H+ <=> 7,9,12-Octaketide intermediate 2 + NADP+ (R09262, EC 1.1.1.-). Catalysed by ketoreductase: F750_1299.
  7,9,12-Octaketide intermediate 2 => 7,9,12-Octaketide intermediate 3. 7,9,12-Octaketide intermediate 2 <=> 7,9,12-Octaketide intermediate 3 + 2 H2O (R09265, EC 4.2.1.-). Catalysed by aromatase: F750_1298.
  Malonamoyl-[acyl-carrier protein] + Malonyl-CoA => 18-Carbamoyl-3,5,7,9,11,13,15,17-octaoxooctadecanoyl-[acp]. Malonamoyl-[acyl-carrier protein] + 8 Malonyl-CoA <=> 18-Carbamoyl-3,5,7,9,11,13,15,17-octaoxooctadecanoyl-[acp] + 8 CO2 + 8 CoA (R11516, EC 2.3.1.260). Catalysed by minimal PKS ketosynthase (KS/KS alpha): whiE-KS; minimal PKS chain-length factor (CLF/KS beta): whiE-CLF; minimal PKS acyl carrier protein: F750_1307.
  18-Carbamoyl-3,5,7,9,11,13,15,17-octaoxooctadecanoyl-[acp] => C-9 Reduced nonaketamide. 18-Carbamoyl-3,5,7,9,11,13,15,17-octaoxooctadecanoyl-[acp] + NADPH + H+ <=> C-9 Reduced nonaketamide + NADP+ (R06642, EC 1.1.1.-). Catalysed by ketoreductase: F750_1299.
  Malonyl-CoA => 3,5,7,9,11,13,15,17,19-Nonaoxo-eicosanoyl-[acp]. 10 Malonyl-CoA + Acyl-carrier protein <=> 3,5,7,9,11,13,15,17,19-Nonaoxo-eicosanoyl-[acp] + 10 CO2 + 10 CoA (R06643, EC 2.3.1.235, 2.3.1.-). Catalysed by minimal PKS ketosynthase (KS/KS alpha): whiE-KS; minimal PKS chain-length factor (CLF/KS beta): whiE-CLF; minimal PKS acyl carrier protein: F750_1307.
  7,9,12-Decaketide intermediate 1 => 7,9,12-Decaketide intermediate 2. 7,9,12-Decaketide intermediate 1 + NADPH + H+ <=> 7,9,12-Decaketide intermediate 2 + NADP+ (R09263, EC 1.1.1.-). Catalysed by ketoreductase: F750_1299.
  Acetyl-CoA + Malonyl-CoA => 3,5,7,9,11,13,15-Heptaoxo-hexadecanoyl-[acp]. Acetyl-CoA + 7 Malonyl-CoA + Acyl-carrier protein <=> 3,5,7,9,11,13,15-Heptaoxo-hexadecanoyl-[acp] + 7 CO2 + 7 CoA (R06635, EC 2.3.1.-). Catalysed by minimal PKS ketosynthase (KS/KS alpha): whiE-KS; minimal PKS chain-length factor (CLF/KS beta): whiE-CLF; minimal PKS acyl carrier protein: F750_1307.
  Butanoyl-CoA + Malonyl-CoA => 3,5,7,9,11,13,15-Heptaoxo-octadecanoyl-[acp]. Butanoyl-CoA + 7 Malonyl-CoA + Acyl-carrier protein <=> 3,5,7,9,11,13,15-Heptaoxo-octadecanoyl-[acp] + 7 CO2 + 7 CoA (R06637, EC 2.3.1.-). Catalysed by minimal PKS ketosynthase (KS/KS alpha): whiE-KS; minimal PKS chain-length factor (CLF/KS beta): whiE-CLF; minimal PKS acyl carrier protein: F750_1307.
  Malonyl-CoA + Propanoyl-CoA => 3,5,7,9,11,13,15,17,19-Nonaoxo-henicosanoyl-[acp]. Propanoyl-CoA + 9 Malonyl-CoA + Acyl-carrier protein <=> 3,5,7,9,11,13,15,17,19-Nonaoxo-henicosanoyl-[acp] + 9 CO2 + 9 CoA (R06644, EC 2.3.1.-). Catalysed by minimal PKS ketosynthase (KS/KS alpha): whiE-KS; minimal PKS chain-length factor (CLF/KS beta): whiE-CLF; minimal PKS acyl carrier protein: F750_1307.
  Links 7,9,12-Decaketide intermediate 4 and 7,9,12-Decaketide intermediate 5. 7,9,12-Decaketide intermediate 4 + NADPH + H+ <=> 7,9,12-Decaketide intermediate 5 + NADP+ (R09264, EC 1.1.1.-). Catalysed by ketoreductase: F750_1299.
  Butanoyl-CoA + Malonyl-CoA => 3,5,7,9,11,13,15,17,19-Nonaoxo-docosanoyl-[acp]. Butanoyl-CoA + 9 Malonyl-CoA + Acyl-carrier protein <=> 3,5,7,9,11,13,15,17,19-Nonaoxo-docosanoyl-[acp] + 9 CO2 + 9 CoA (R06645, EC 2.3.1.-). Catalysed by minimal PKS ketosynthase (KS/KS alpha): whiE-KS; minimal PKS chain-length factor (CLF/KS beta): whiE-CLF; minimal PKS acyl carrier protein: F750_1307.

Compounds on the reference map, across all species
Acetyl-CoA; Malonyl-CoA; Propanoyl-CoA; Butanoyl-CoA; 3,5,7,9,11,13,15-Heptaoxo-hexadecanoyl-[acp]; 3,5,7,9,11,13,15-Heptaoxo-octadecanoyl-[acp]; 3,5,7,9,11,13,15,17,19-Nonaoxo-eicosanoyl-[acp]; 3,5,7,9,11,13,15,17,19-Nonaoxo-henicosanoyl-[acp]; 3,5,7,9,11,13,15,17,19-Nonaoxo-docosanoyl-[acp]; 18-Carbamoyl-3,5,7,9,11,13,15,17-octaoxooctadecanoyl-[acp]; C-9 Reduced nonaketamide; Nonaketamide monocyclic intermediate; 7,9,12-Octaketide intermediate 1; 7,9,12-Octaketide intermediate 2; 7,9,12-Octaketide intermediate 3; 7,9,12-Decaketide intermediate 1; 7,9,12-Decaketide intermediate 2; 7,9,12-Decaketide intermediate 3; 7,9,12-Decaketide intermediate 4; 7,9,12-Decaketide intermediate 5; 7,9,12-Decaketide intermediate 6; 7,12-Decaketide intermediate 1; 9,14-Decaketide intermediate 1; Malonamoyl-[acyl-carrier protein]

This pathway is Biosynthesis of type II polyketide backbone - Streptomyces sp. PAMC 26508.
KEGG pathway strp01056
Class: Metabolism > Metabolism of terpenoids and polyketides

Modules complete in this genome
  Type II polyketide backbone biosynthesis, acyl-CoA + malonyl-CoA => polyketide (M00778)

Related pathways
  Tetracycline biosynthesis; Valine, leucine and isoleucine degradation; Pyruvate metabolism; Butanoate metabolism; Biosynthesis of type II polyketide products
